L-arabinose degradation I in an organism or community that the file does not name
Subsystem of filtered-Reactions.tbl (DriesClose/Validation-PaRMMoSaHN), a genome-scale metabolic model of an organism or community that the file does not name. It holds 7 reactions and 5 genes.

1. ATP:D-ribulose 5-phosphotransferase, EC 2.7.1.16
   ATP + D-Ribulose => H+ + ADP + D-Ribulose5-phosphate  (cytosol)
   Genes: NOEMGP_07640 or NOEMGP_09520
   KEGG R01526; MetaNetX MNXR103432

2. L-Arabinose aldose-ketose-isomerase, EC 5.3.1.4
   L-Arabinose <=> L-Ribulose  (cytosol)
   Genes: NOEMGP_07855
   KEGG R01761; MetaNetX MNXR107160

3. ATP:L-ribulose 5-phosphotransferase, EC 2.7.1.16
   ATP + L-Ribulose => H+ + ADP + L-ribulose-5-phosphate  (cytosol)
   Genes: NOEMGP_07640 or NOEMGP_09520
   KEGG R02439; MetaNetX MNXR103433

4. L-ribulose-5-phosphate 4-epimerase, EC 5.1.3.4
   L-ribulose-5-phosphate <=> D-Xylulose5-phosphate  (cytosol)
   Genes: NOEMGP_07845 or NOEMGP_09515
   KEGG R05850; MetaNetX MNXR103434

5. L-Arabinose aldose-ketose-isomerase, EC 5.3.1.4
   beta-L-Arabinose <=> L-Ribulose  (cytosol)
   Genes: NOEMGP_07855

6. L-Arabinose aldose-ketose-isomerase, EC 5.3.1.4
   alpha-L-Arabinose <=> L-Ribulose  (cytosol)
   Genes: NOEMGP_07855

7. ATP:D-ribulose 5-phosphotransferase, EC 2.7.1.16
   ATP + alpha-D-Ribulose => H+ + ADP + D-Ribulose5-phosphate  (cytosol)
   Genes: NOEMGP_07640 or NOEMGP_09520